# C5-Branched dibasic acid metabolism - Methanosarcina thermophila CHTI-55
KEGG pathway mthe00660
Organism: Methanosarcina thermophila CHTI-55 (Prokaryotes > Archaea > Methanobacteriota > Methanosarcina)
Projected from a reference pathway through KEGG orthologs, so not all of it need apply to this organism.
Class: Metabolism > Carbohydrate metabolism

Isoleucine biosynthesis, pyruvate => 2-oxobutanoate (module M00535, complete in this genome)
1. Pyruvate => (R)-2-Methylmalate. Acetyl-CoA + Pyruvate + H2O <=> (R)-2-Methylmalate + CoA (R07399, EC 2.3.3.21). Catalysed by (R)-citramalate synthase: MSTHC_0928.
2. (R)-2-Methylmalate <=> 2-Methylmaleate. (R)-2-Methylmalate <=> 2-Methylmaleate + H2O (R03896, EC 4.2.1.35). Catalysed by 3-isopropylmalate/(R)-2-methylmalate dehydratase large subunit: MSTHC_2439; 3-isopropylmalate/(R)-2-methylmalate dehydratase small subunit: MSTHC_1301.
3. 2-Methylmaleate <=> D-erythro-3-Methylmalate. 2-Methylmaleate + H2O <=> D-erythro-3-Methylmalate (R03898, EC 4.2.1.35). Catalysed by 3-isopropylmalate/(R)-2-methylmalate dehydratase large subunit: MSTHC_2439; 3-isopropylmalate/(R)-2-methylmalate dehydratase small subunit: MSTHC_1301.
4. D-erythro-3-Methylmalate <=> 2-Oxobutanoate. 2-Oxobutanoate + CO2 + NADH + H+ <=> D-erythro-3-Methylmalate + NAD+ (R00994, EC 1.1.1.85). Catalysed by 3-isopropylmalate dehydrogenase: MSTHC_1302.

Further reactions
Pyruvate => (S)-2-Acetolactate. (S)-2-Acetolactate + CO2 <=> 2 Pyruvate (R00226, EC 2.2.1.6). Catalysed by acetolactate synthase I/II/III large subunit: MSTHC_0927, MSTHC_2410; acetolactate synthase I/III small subunit: MSTHC_0926.

Modules complete in this genome
Isoleucine biosynthesis, pyruvate => 2-oxobutanoate (M00535)
